1263007.0 (lanl/friendlyNets): Nicotinate and nicotinamide metabolism
Organism: Firmicutes bacterium CAG:176
10 reactions and 6 genes.
The model file names no subsystems; reactions are grouped by the subsystem or pathway that their identifiers have in BiGG, VMH, KEGG or MetaCyc, so a group may be only a fragment of its pathway.

reaction | equation | compartment | EC | gene rule | PMID
Nicotinamide ribonucleotide phosphohydrolase | Nicotinamide ribonucleotide + H2O → N-Ribosylnicotinamide + Phosphate | cytosol | 3.1.3.5 | CDA81466.1 | -
N-Ribosylnicotinamide:orthophosphate ribosyltransferase | Phosphate + N-Ribosylnicotinamide ⇌ Nicotinamide + H+ + Ribose 1-phosphate | cytosol | 2.4.2.1 | CDA82262.1 | -
Nicotinate D-ribonucleoside:orthophosphate ribosyltransferase | Phosphate + Nicotinate D-ribonucleoside ⇌ H+ + Niacin + Ribose 1-phosphate | cytosol | 2.4.2.1 | CDA82262.1 | -
nicotinic acid mononucleotide pyrophosphorylase | Niacin + H2O + ATP + PRPP → ADP + Phosphate + PPi + H+ + Nicotinate ribonucleotide | cytosol | 2.4.2.11, 6.3.4.21 | CDA82334.1 | -
Nicotinate D-ribonucleotide phosphohydrolase | Nicotinate ribonucleotide + H2O → Nicotinate D-ribonucleoside + Phosphate | cytosol | 3.1.3.5 | CDA81466.1 | -
Nicotinamide-D-ribonucleotide amidohydrolase | H2O + Nicotinamide ribonucleotide ⇌ NH3 + Nicotinate ribonucleotide | cytosol | 3.5.1.42 | CDA81755.1 | -
Nicotinate D-ribonucleotide:diphosphate phosphoribosyltransferase | PPi + Nicotinate ribonucleotide ⇌ PRPP + Niacin | cytosol | 2.4.2.11 | CDA82334.1 | -
ATP:NAD+ 2'-phosphotransferase | ATP + NAD → NADP + ADP + H+ | cytosol | 2.7.1.23 | CDA80959.1 | -
deamido-NAD+:ammonia ligase (AMP-forming) | Deamido-NAD + ATP + NH3 → NAD + PPi + AMP + 2 H+ | cytosol | 6.3.1.5, 6.3.5.1 | CDA81964.1 | -
ATP:nicotinamide-nucleotide adenylyltransferase | ATP + Nicotinamide ribonucleotide → NAD + PPi | cytosol | 2.7.7.1, 2.7.7.18 | - | -